One subsystem of SA_300T_an (abzuniga22/gem3), a genome-scale metabolic model of an organism or community that the file does not name: 6 reactions and 7 genes.
The model file names no subsystems; reactions are grouped by the subsystem or pathway that their identifiers have in BiGG, VMH, KEGG or MetaCyc, so a group may be only a fragment of its pathway.

reaction | equation | compartment | EC | gene rule | PMID
Threonine Aldolase | L-Threonine <-> Glycine + Acetaldehyde | cytosol | - | USA300HOU_1260 | -
homoserine dehydrogenase (NADH) | NAD+ + L-Homoserine -> H+ + NADH + L-Aspartate 4-semialdehyde | cytosol | - | USA300HOU_1273 | -
phosphoglycerate dehydrogenase reversible | NAD+ + 3-Phospho-D-glycerate <-> H+ + NADH + 3-Phosphohydroxypyruvate | cytosol | - | USA300HOU_1712 | -
aspartate kinase, irreversible | ATP + L-Aspartate -> ADP + 4-Phospho-L-aspartate | cytosol | - | USA300HOU_1271 or USA300HOU_1328 | -
glycine hydroxymethyltransferase | 5,6,7,8-Tetrahydrofolate + L-Serine -> H2O + Glycine + 5,10-Methylenetetrahydrofolate | cytosol | - | USA300HOU_2103 | -
glycerate dehydrogenase | H+ + NADH + Hydroxypyruvate <-> NAD+ + (R)-Glycerate | cytosol | - | USA300HOU_2286 | -

Genes: USA300HOU_1260, USA300HOU_1273, USA300HOU_1712, USA300HOU_1271, USA300HOU_1328, USA300HOU_2103, USA300HOU_2286

Subsystem: Glycine, serine, alanine, and threonine metabolism